One subsystem of Lactobacillus paracasei subsp. paracasei Lpp49 (Tjmoutinho/Lactobacillus), a genome-scale metabolic model of Lacticaseibacillus paracasei subsp. paracasei Lpp49: 11 reactions and 21 genes.
The model file names no subsystems; reactions are grouped by the subsystem or pathway that their identifiers have in BiGG, VMH, KEGG or MetaCyc, so a group may be only a fragment of its pathway.

1. (R)-Lactate:ferricytochrome-c 2-oxidoreductase, EC 1.1.2.4
   2 Cytochrome c3+ + D-Lactate <=> Pyruvate + 2 H+ + 2 Cytochrome c2+  (cytosol)
   Genes: 1256213_._3_._peg_._2903 or 1256213_._3_._peg_._35 or 1256213_._3_._peg_._389

2. Pyruvate:oxygen 2-oxidoreductase (phosphorylating), EC 1.2.3.3
   O2 + Phosphate + Pyruvate + H+ => CO2 + H2O2 + Acetylphosphate  (cytosol)
   Genes: 1256213_._3_._peg_._374 or 1256213_._3_._peg_._595

3. (R)-Lactate:NAD+ oxidoreductase, EC 1.1.1.28
   NAD + D-Lactate <=> NADH + Pyruvate + H+  (cytosol)
   Genes: (1256213_._3_._peg_._2903 or 1256213_._3_._peg_._35 or 1256213_._3_._peg_._389) or (1256213_._3_._peg_._2903 or 1256213_._3_._peg_._35 or 1256213_._3_._peg_._389)

4. (S)-Lactate:ferricytochrome-c 2-oxidoreductase, EC 1.1.2.3
   2 Cytochrome c3+ + L-Lactate <=> Pyruvate + 2 H+ + 2 Cytochrome c2+  (cytosol)
   Genes: 1256213_._3_._peg_._1747 or 1256213_._3_._peg_._1911 or 1256213_._3_._peg_._2544 or 1256213_._3_._peg_._2586

5. ATP:pyruvate,phosphate phosphotransferase, EC 2.7.9.1
   ATP + Phosphate + Pyruvate <=> PPi + AMP + Phosphoenolpyruvate + 2 H+  (cytosol)
   Genes: 1256213_._3_._peg_._934

6. Acetyl-CoA:formate C-acetyltransferase, EC 2.3.1.54
   Acetyl-CoA + Formate <=> CoA + Pyruvate  (cytosol)
   Genes: 1256213_._3_._peg_._1604 or 1256213_._3_._peg_._1602

7. oxaloacetate carboxy-lyase (pyruvate-forming), EC 1.1.1.38, 1.1.1.40, 4.1.1.112
   Oxaloacetate + H+ => CO2 + Pyruvate  (cytosol)
   Genes: 1256213_._3_._peg_._2340 or 1256213_._3_._peg_._2332 or 1256213_._3_._peg_._2333 or 1256213_._3_._peg_._1837

8. (S)-lactaldehyde:NAD+ oxidoreductase, EC 1.2.1.-, 1.2.1.21, 1.2.1.22
   H2O + NAD + L-Lactaldehyde <=> NADH + 2 H+ + L-Lactate  (cytosol)
   Genes: 1256213_._3_._peg_._1439

9. (S)-lactate acetaldehyde-lyase (formate-forming), EC 4.1.2.36
   L-Lactate <=> Formate + Acetaldehyde  (cytosol)
   Genes: 1256213_._3_._peg_._1503 or 1256213_._3_._peg_._164

10. (S)-malate:NAD+ oxidoreductase (decarboxylating), EC 1.1.1.38, 1.1.1.39
   NAD + L-Malate => NADH + CO2 + Pyruvate  (cytosol)
   Genes: 1256213_._3_._peg_._812

11. (S)-Malate:NADP+ oxidoreductase(oxaloacetate-decarboxylating), EC 1.1.1.40
   NADP + L-Malate => NADPH + CO2 + Pyruvate  (cytosol)
   Genes: 1256213_._3_._peg_._1214

Subsystem: Pyruvate metabolism